GCF_001422545 (apachecolab/GEM-Generation-Pipeline): Cofactor and Prosthetic Group Biosynthesis
Organism: an organism or community that the file does not name
104 reactions and 96 genes.
The model file names no subsystems; reactions are grouped by the subsystem or pathway that their identifiers have in BiGG, VMH, KEGG or MetaCyc, so a group may be only a fragment of its pathway.

1. 4-amino-4-deoxychorismate synthase, EC 2.6.1.85
   Chorismate + L-Glutamine → 4-amino-4-deoxychorismate + L-Glutamate  (cytosol)
   Genes: WP_056851101.1 or WP_056851417.1 or (WP_056851101.1 and WP_056851417.1)

2. 4-aminobenzoate synthase, EC 4.1.3.38
   4-amino-4-deoxychorismate → 4-Aminobenzoate + H+ + Pyruvate  (cytosol)
   Genes: WP_056848882.1 or WP_056851405.1

3. Dihydropteroate synthase, EC 2.5.1.15
   4-Aminobenzoate + 6-hydroxymethyl-dihydropterin pyrophosphate → Dihydropteroate + Diphosphate  (cytosol)
   Genes: WP_056851980.1

4. Dihydrofolate synthase, EC 6.3.2.12, 6.3.2.17
   ATP + Dihydropteroate + L-Glutamate → ADP + 7,8-Dihydrofolate + H+ + Phosphate  (cytosol)
   Genes: WP_082455110.1

5. Dihydrofolate reductase, EC 1.5.1.3
   7,8-Dihydrofolate + H+ + NADPH ⇌ NADP+ + 5,6,7,8-Tetrahydrofolate  (cytosol)
   Genes: WP_056851280.1 or WP_056851812.1 or WP_235527330.1

6. 1-deoxy-D-xylulose 5-phosphate synthase, EC 2.2.1.7
   Glyceraldehyde 3-phosphate + H+ + Pyruvate → CO2 + 1-deoxy-D-xylulose 5-phosphate  (cytosol)
   Genes: WP_056851168.1

7. 1-deoxy-D-xylulose reductoisomerase, EC 1.1.1.267
   1-deoxy-D-xylulose 5-phosphate + H+ + NADPH → 2-C-methyl-D-erythritol 4-phosphate + NADP+  (cytosol)
   Genes: WP_235527318.1

8. 2-C-methyl-D-erythritol 4-phosphate cytidylyltransferase, EC 2.7.7.60
   2-C-methyl-D-erythritol 4-phosphate + CTP + H+ → 4-(cytidine 5'-diphospho)-2-C-methyl-D-erythritol + Diphosphate  (cytosol)
   Genes: WP_056849290.1

9. 4-(cytidine 5'-diphospho)-2-C-methyl-D-erythritol kinase, EC 2.7.1.148
   4-(cytidine 5'-diphospho)-2-C-methyl-D-erythritol + ATP → 2-phospho-4-(cytidine 5'-diphospho)-2-C-methyl-D-erythritol + ADP + H+  (cytosol)
   Genes: WP_056851277.1

10. 2-C-methyl-D-erythritol 2,4-cyclodiphosphate synthase, EC 4.6.1.12
   2-phospho-4-(cytidine 5'-diphospho)-2-C-methyl-D-erythritol → 2-C-methyl-D-erythritol 2,4-cyclodiphosphate + CMP  (cytosol)
   Genes: WP_056850788.1

11. Pyridoxine 5'-phosphate synthase
   1-deoxy-D-xylulose 5-phosphate + NAD+ + O-Phospho-4-hydroxy-L-threonine → CO2 + 2 H2O + H+ + NADH + Pyridoxine 5'-phosphate + Phosphate  (cytosol)
   Genes: WP_056851065.1 or (WP_056851065.1 and WP_056851966.1)

12. Pyridoxine 5'-phosphate oxidase, EC 1.4.3.5
   O2 + Pyridoxine 5'-phosphate → Hydrogen peroxide + Pyridoxal 5'-phosphate  (cytosol)
   Genes: WP_056848829.1

13. D-alanine transaminase
   D-Alanine + Pyridoxal 5'-phosphate → Pyridoxamine 5'-phosphate + Pyruvate  (cytosol)
   Genes: WP_056851165.1

14. Pyridoxamine 5'-phosphate oxidase, EC 1.4.3.5
   H2O + O2 + Pyridoxamine 5'-phosphate → Hydrogen peroxide + Ammonium + Pyridoxal 5'-phosphate  (cytosol)
   Genes: WP_056848829.1

15. Alanine transaminase
   L-Alanine + Pyridoxal 5'-phosphate → Pyridoxamine 5'-phosphate + Pyruvate  (cytosol)
   Genes: WP_056851165.1

16. Thiazole phosphate synthesis
   ATP + L-Cysteine + 1-deoxy-D-xylulose 5-phosphate + L-Tyrosine → 4-Hydroxy-benzyl alcohol + 4-Methyl-5-(2-phosphoethyl)-thiazole + L-Alanine + AMP + CO2 + H2O + H+ + Diphosphate  (cytosol)
   Genes: WP_056848209.1 or WP_056850173.1 or WP_056850300.1 or (WP_056848209.1 and WP_056850300.1)

17. Thiamine-phosphate diphosphorylase, EC 2.5.1.3
   2-Methyl-4-amino-5-hydroxymethylpyrimidine diphosphate + 4-Methyl-5-(2-phosphoethyl)-thiazole + H+ → Diphosphate + Thiamin monophosphate  (cytosol)
   Genes: WP_056850100.1 or WP_082454928.1

18. Thiamine-phosphate kinase, EC 2.7.4.16
   ATP + Thiamin monophosphate → ADP + Thiamine diphosphate  (cytosol)
   Genes: WP_056850893.1

19. Acidphosphatase, EC 3.1.3.2
   2 H2O + Thiamine diphosphate → H+ + 2 Phosphate + Thiamin  (cytosol)
   Genes: WP_056850104.1

20. Glutamyl-tRNA synthetase, EC 6.1.1.17, 6.1.1.24
   ATP + L-Glutamate + TRNA (Glu) → AMP + L-Glutamyl-tRNA(Glu) + Diphosphate  (cytosol)
   Genes: WP_056850669.1

21. Glutamyl-tRNA reductase, EC 1.2.1.70
   L-Glutamyl-tRNA(Glu) + H+ + NADPH → L-Glutamate 1-semialdehyde + NADP+ + TRNA (Glu)  (cytosol)
   Genes: WP_056851575.1

22. Glutamate-1-semialdehyde aminotransferase, EC 5.4.3.8
   L-Glutamate 1-semialdehyde ⇌ 5-Amino-4-oxopentanoate  (cytosol)
   Genes: WP_056851208.1

23. Porphobilinogen synthase, EC 4.2.1.24
   2 5-Amino-4-oxopentanoate → 2 H2O + H+ + Porphobilinogen  (cytosol)
   Genes: WP_056850968.1

24. Hydroxymethylbilane synthase, EC 2.5.1.61, 4.3.1.8
   H2O + 4 Porphobilinogen → Hydroxymethylbilane + 4 Ammonium  (cytosol)
   Genes: WP_200926431.1

25. Uroporphyrinogen-III synthase, EC 4.2.1.75
   Hydroxymethylbilane → H2O + Uroporphyrinogen III  (cytosol)
   Genes: WP_056850973.1 or WP_056851011.1

26. Uroporphyrinogen methyltransferase, EC 2.1.1.107
   2 S-Adenosyl-L-methionine + Uroporphyrinogen III → 2 S-Adenosyl-L-homocysteine + Dihydrosirohydrochlorin + H+  (cytosol)
   Genes: WP_056849680.1 or WP_056850973.1

27. Sirohydrochlorin dehydrogenase (NAD), EC 1.3.1.76
   Dihydrosirohydrochlorin + NAD+ → H+ + NADH + Sirohydrochlorin  (cytosol)
   Genes: WP_056849680.1 or WP_056849681.1 or WP_056850973.1

28. Sirohydrochlorin ferrochelatase, EC 4.99.1.4
   Fe2+ + Sirohydrochlorin → 3 H+ + Siroheme  (cytosol)
   Genes: WP_056849680.1

29. Uroporphyrinogen decarboxylase (uroporphyrinogen III), EC 4.1.1.37
   4 H+ + Uroporphyrinogen III → 4 CO2 + Coproporphyrinogen III  (cytosol)
   Genes: WP_056850965.1

30. Coproporphyrinogen oxidase (O2 required), EC 1.3.3.3
   Coproporphyrinogen III + 2 H+ + O2 → 2 CO2 + 2 H2O + Protoporphyrinogen IX  (cytosol)
   Genes: WP_056849009.1 or WP_056851211.1

31. Protoporphyrinogen oxidase (aerobic), EC 1.3.3.4
   1.5 O2 + Protoporphyrinogen IX → 3 H2O + Protoporphyrin  (cytosol)
   Genes: WP_056848989.1 or WP_056850962.1

32. Ferrochelatase, EC 4.99.1.1
   Fe2+ + Protoporphyrin → 2 H+ + Protoheme  (cytosol)
   Genes: WP_056851996.1

33. Oxygen Independent coproporphyrinogen-III oxidase, EC 1.3.98.3, 1.3.99.22
   2 S-Adenosyl-L-methionine + Coproporphyrinogen III → 2 CO2 + 2 5'-Deoxyadenosine + 2 L-Methionine + Protoporphyrinogen IX  (cytosol)
   Genes: WP_056851211.1

34. 5'-deoxyadenosine nuclosidase
   5'-Deoxyadenosine + H2O → 5'-deoxyribose + Adenine  (cytosol)

35. GSEALD
   L-Glutamate 1-semialdehyde + H2O + NADP+ → L-Glutamate + 2 H+ + NADPH  (cytosol)

36. O-Phospho-4-hydroxy-L-threonine:2-oxoglutarate aminotransferase, EC 2.6.1.52
   L-Glutamate + 2-Oxo-3-hydroxy-4-phosphobutanoate ⇌ 2-Oxoglutarate + O-Phospho-4-hydroxy-L-threonine  (cytosol)
   Genes: WP_056848891.1 or WP_056849775.1

37. 2-succinyl-5-enolpyruvyl-6-hydroxy-3-cyclohexene-1-carboxylate synthase, EC 2.2.1.9
   2-Oxoglutarate + H+ + Isochorismate → 2-succinyl-5-enolpyruvyl-6-hydroxy-3-cyclohexene-1-carboxylate + CO2  (cytosol)

38. 2-succinyl-6-hydroxy-2,4-cyclohexadiene 1-carboxylate synthase, EC 4.2.99.20
   2-succinyl-5-enolpyruvyl-6-hydroxy-3-cyclohexene-1-carboxylate → 2-Succinyl-6-hydroxy-2,4-cyclohexadiene-1-carboxylate + Pyruvate  (cytosol)
   Genes: WP_056848748.1

39. O-succinylbenzoate-CoA synthase, EC 4.2.1.113
   2-Succinyl-6-hydroxy-2,4-cyclohexadiene-1-carboxylate → H2O + O-Succinylbenzoate  (cytosol)
   Genes: WP_056851256.1

40. O-succinylbenzoate-CoA ligase, EC 6.2.1.26
   ATP + CoA + O-Succinylbenzoate → AMP + Diphosphate + O-Succinylbenzoyl-CoA  (cytosol)

41. Naphthoate synthase, EC 4.1.3.36
   O-Succinylbenzoyl-CoA → CoA + 1,4-Dihydroxy-2-naphthoate  (cytosol)
   Genes: WP_056848229.1

42. 1,4-dihydroxy-2-naphthoate octaprenyltransferase, EC 2.5.1.74
   1,4-Dihydroxy-2-naphthoate + H+ + All-trans-Octaprenyl diphosphate → 2-Demethylmenaquinol 8 + CO2 + Diphosphate  (cytosol)
   Genes: WP_056849974.1 and WP_056851832.1

43. S-adenosylmethione:2-demthylmenaquinole methyltransferase (menaquinone 8), EC 2.1.1.163
   2-Demethylmenaquinol 8 + S-Adenosyl-L-methionine → S-Adenosyl-L-homocysteine + H+ + Menaquinol 8  (cytosol)
   Genes: WP_056851830.1

44. 4-Hydroxy-L-threonine synthase, EC 4.2.3.1
   H2O + O-Phospho-4-hydroxy-L-threonine → 4-Hydroxy-L-threonine + Phosphate  (cytosol)
   Genes: WP_056851027.1

45. 4-Hydroxy-L-threonine kinase, EC 2.7.1
   4-Hydroxy-L-threonine + ATP → ADP + H+ + O-Phospho-4-hydroxy-L-threonine  (cytosol)
   Genes: WP_056851026.1

46. Aspartate 1-decarboxylase, EC 4.1.1.11, 4.1.1.15
   L-Aspartate + H+ → Beta-Alanine + CO2  (cytosol)
   Genes: WP_056851131.1

47. Pantothenate synthase, EC 6.3.2.1
   Beta-Alanine + ATP + (R)-Pantoate → AMP + H+ + (R)-Pantothenate + Diphosphate  (cytosol)
   Genes: WP_056851132.1

48. Pantothenate kinase, EC 2.7.1.33
   ATP + (R)-Pantothenate → D-4'-Phosphopantothenate + ADP + H+  (cytosol)
   Genes: WP_056850837.1

49. Phosphopantothenate-cysteine ligase, EC 6.3.2.5
   D-4'-Phosphopantothenate + CTP + L-Cysteine → N-((R)-4-Phosphopantothenoyl)-L-cysteine + CMP + H+ + Diphosphate  (cytosol)
   Genes: WP_056849430.1

50. Phosphopantothenoylcysteine decarboxylase, EC 4.1.1.36
   N-((R)-4-Phosphopantothenoyl)-L-cysteine + H+ → CO2 + Pantetheine 4'-phosphate  (cytosol)
   Genes: WP_056849430.1

51. Pantetheine-phosphate adenylyltransferase, EC 2.7.7.3
   ATP + H+ + Pantetheine 4'-phosphate → Dephospho-CoA + Diphosphate  (cytosol)
   Genes: WP_056850396.1

52. Dephospho-CoA kinase, EC 2.7.1.24
   ATP + Dephospho-CoA → ADP + CoA + H+  (cytosol)
   Genes: WP_056851301.1

53. L-aspartate oxidase
   L-Aspartate + Ubiquinone-8 → H+ + Iminoaspartate + Ubiquinol-8  (cytosol)
   Genes: WP_056850610.1

54. Quinolinate synthase, EC 2.5.1.72
   Dihydroxyacetone phosphate + Iminoaspartate → 2 H2O + Phosphate + Quinolinate  (cytosol)
   Genes: WP_056850895.1

55. Nicotinate-nucleotide diphosphorylase (carboxylating), EC 2.4.2.19
   2 H+ + 5-Phospho-alpha-D-ribose 1-diphosphate + Quinolinate → CO2 + Nicotinate D-ribonucleotide + Diphosphate  (cytosol)
   Genes: WP_056851420.1

56. L-aspartate oxidase
   L-Aspartate + Menaquinone 8 → H+ + Iminoaspartate + Menaquinol 8  (cytosol)
   Genes: WP_056850610.1

57. L-aspartate oxidase, EC 1.5.99
   L-Aspartate + Fumarate → H+ + Iminoaspartate + Succinate  (cytosol)
   Genes: WP_056850610.1

58. L-aspartate oxidase, EC 1.4.3.16
   L-Aspartate + O2 → Hydrogen peroxide + H+ + Iminoaspartate  (cytosol)
   Genes: WP_056850610.1

59. Chorismate pyruvate lyase, EC 4.1.3.40
   Chorismate → 4-Hydroxybenzoate + Pyruvate  (cytosol)
   Genes: WP_056851405.1

60. 3,4-Dihydroxy-2-butanone-4-phosphate synthase, EC 4.1.99.12
   D-Ribulose 5-phosphate → 3,4-dihydroxy-2-butanone 4-phosphate + Formate  (cytosol)
   Genes: WP_056851522.1

61. Riboflavin synthase, EC 2.5.1.78, 2.5.1.9
   4-(1-D-Ribitylamino)-5-aminouracil + 3,4-dihydroxy-2-butanone 4-phosphate → 6,7-Dimethyl-8-(1-D-ribityl)lumazine + 2 H2O + Phosphate  (cytosol)
   Genes: WP_056851730.1 or WP_056851953.1

62. Riboflavin synthase, EC 2.5.1.9
   2 6,7-Dimethyl-8-(1-D-ribityl)lumazine → 4-(1-D-Ribitylamino)-5-aminouracil + Riboflavin C17H20N4O6  (cytosol)
   Genes: WP_056851730.1 or WP_056851953.1

63. Riboflavin kinase, EC 2.7.1.26
   ATP + Riboflavin C17H20N4O6 → ADP + FMN C17H19N4O9P + H+  (cytosol)
   Genes: WP_056851535.1

64. FMN adenylyltransferase, EC 2.7.7.2
   ATP + FMN C17H19N4O9P + H+ → FAD + Diphosphate  (cytosol)
   Genes: WP_056851535.1

65. FMN reductase, EC 1.5.1.-, 1.5.1.38, 1.5.1.39
   FMN C17H19N4O9P + H+ + NADPH → Reduced FMN + NADP+  (cytosol)
   Genes: WP_056848687.1

66. 2 3 dihydroxybenzoylserine hydrolase
   2,3-dihydroxybenzoylserine + H2O → 2,3-Dihydroxybenzoate + L-Serine  (cytosol)

67. 2,3-dihydro-2,3-dihydroxybenzoate dehydrogenase, EC 1.3.1.28
   2,3-Dihydro-2,3-dihydroxybenzoate + NAD+ ⇌ 2,3-Dihydroxybenzoate + H+ + NADH  (cytosol)
   Genes: WP_056848729.1 or WP_056851568.1

68. 1-hydroxy-2-methyl-2-(E)-butenyl 4-diphosphate reductase (dmpp), EC 1.17.1.2
   1-hydroxy-2-methyl-2-(E)-butenyl 4-diphosphate + H+ + NADH → Dimethylallyl diphosphate + H2O + NAD+  (cytosol)
   Genes: WP_056851431.1 or WP_056851994.1

69. Dimethylallyltranstransferase, EC 2.5.1.1
   Dimethylallyl diphosphate + Isopentenyl diphosphate → Geranyl diphosphate + Diphosphate  (cytosol)
   Genes: WP_056848507.1 or WP_056850260.1

70. Geranyltranstransferase, EC 2.5.1.10
   Geranyl diphosphate + Isopentenyl diphosphate → Farnesyl diphosphate + Diphosphate  (cytosol)
   Genes: WP_056848507.1 or WP_056850260.1

71. Octaprenyl pyrophosphate synthase, EC 2.5.1.90
   Farnesyl diphosphate + 5 Isopentenyl diphosphate → All-trans-Octaprenyl diphosphate + 5 Diphosphate  (cytosol)
   Genes: WP_056848507.1

72. Undecaprenyl diphosphate synthase, EC 2.5.1.31
   Farnesyl diphosphate + 8 Isopentenyl diphosphate + H+ → 8 Diphosphate + Undecaprenyl diphosphate  (cytosol)
   Genes: WP_056851822.1

73. Isopentenyl-diphosphate D-isomerase, EC 5.3.3.2
   Isopentenyl diphosphate ⇌ Dimethylallyl diphosphate  (cytosol)
   Genes: WP_056848941.1

74. Erythrose 4-phosphate dehydrogenase, EC 1.2.1.72
   D-Erythrose 4-phosphate + H2O + NAD+ ⇌ 4-Phospho-D-erythronate + 2 H+ + NADH  (cytosol)
   Genes: WP_056851688.1 or WP_056851723.1

75. Erythronate 4-phosphate (4per) dehydrogenase, EC 1.1.1.290
   4-Phospho-D-erythronate + NAD+ ⇌ H+ + NADH + 2-Oxo-3-hydroxy-4-phosphobutanoate  (cytosol)
   Genes: WP_056848331.1

76. GDP diphosphokinase, EC 2.7.6.5
   ATP + GDP → AMP + H+ + Guanosine 3',5'-bis(diphosphate)  (cytosol)
   Genes: WP_056851414.1

77. Guanosine-3',5'-bis(diphosphate) 3'-diphosphatase, EC 3.1.7.2
   H2O + Guanosine 3',5'-bis(diphosphate) → GDP + Diphosphate  (cytosol)
   Genes: WP_056849521.1 or WP_056851414.1

78. Glutathione oxidoreductase, EC 1.8.1.7
   Oxidized glutathione + H+ + NADPH ⇌ 2 Reduced glutathione + NADP+  (cytosol)
   Genes: WP_056849249.1

79. Glutathione hydralase (periplasmic), EC 3.4.19.13
   Reduced glutathione + H2O → Cys Gly + L-Glutamate  (periplasm)
   Genes: WP_056849248.1

80. GTP cyclohydrolase I, EC 3.5.4.16
   GTP + H2O → 2-Amino-4-hydroxy-6-(erythro-1,2,3-trihydroxypropyl)dihydropteridine triphosphate + Formate + H+  (cytosol)
   Genes: WP_056850722.1

81. Dihydroneopterin triphosphate pyrophosphatase, EC 3.6.1.67
   2-Amino-4-hydroxy-6-(erythro-1,2,3-trihydroxypropyl)dihydropteridine triphosphate + H2O → Dihydroneopterin monophosphate + H+ + Diphosphate  (cytosol)
   Genes: WP_056848329.1 or WP_056848797.1 or WP_056849205.1 or WP_056850445.1

82. Dihydroneopterin monophosphate dephosphorylase, EC 3.6.1.-
   Dihydroneopterin monophosphate + H2O → Dihydroneopterin + Phosphate  (cytosol)
   Genes: WP_056848797.1 or WP_056849205.1

83. Dihydroneopterin aldolase reversible, EC 4.1.2.25
   Dihydroneopterin ⇌ 6-hydroxymethyl dihydropterin + Glycolaldehyde  (cytosol)
   Genes: WP_056848812.1

84. GTP cyclohydrolase II (25drapp), EC 3.5.4.25
   GTP + 3 H2O → 2,5-Diamino-6-(ribosylamino)-4-(3H)-pyrimidinone 5'-phosphate + Formate + 2 H+ + Diphosphate  (cytosol)
   Genes: WP_056851522.1

85. Diaminohydroxyphosphoribosylaminopryrimidine deaminase (25drapp), EC 3.5.4.26
   2,5-Diamino-6-(ribosylamino)-4-(3H)-pyrimidinone 5'-phosphate + H2O + H+ → 5-Amino-6-(5'-phosphoribosylamino)uracil + Ammonium  (cytosol)
   Genes: WP_235527282.1

86. 5-amino-6-(5-phosphoribosylamino)uracil reductase, EC 1.1.1.193
   5-Amino-6-(5'-phosphoribosylamino)uracil + H+ + NADPH → 5-Amino-6-(5'-phosphoribitylamino)uracil + NADP+  (cytosol)
   Genes: WP_235527282.1

87. Pyrimidine phosphatase, EC 3.1.3.-, 3.1.3.104
   5-Amino-6-(5'-phosphoribitylamino)uracil + H2O → 4-(1-D-Ribitylamino)-5-aminouracil + Phosphate  (cytosol)
   Genes: WP_056849729.1 or WP_056851953.1

88. GTP diphosphokinase, EC 2.7.6.5
   ATP + GTP → AMP + Guanosine 3'-diphosphate 5'-triphosphate + H+  (cytosol)
   Genes: WP_056851414.1

89. Guanosine 3'-diphosphate 5'-triphosphate 3'-diphosphatase, EC 3.1.7.2
   Guanosine 3'-diphosphate 5'-triphosphate + H2O → GTP + Diphosphate  (cytosol)
   Genes: WP_056849521.1

90. Hydroxyethylthiazole kinase, EC 2.7.1.50
   4-Methyl-5-(2-hydroxyethyl)-thiazole + ATP → 4-Methyl-5-(2-phosphoethyl)-thiazole + ADP + H+  (cytosol)
   Genes: WP_056850904.1

91. Hydroxymethylpyrimidine kinase (ATP), EC 2.7.1.49
   4-Amino-5-hydroxymethyl-2-methylpyrimidine + ATP → 4-Amino-2-methyl-5-phosphomethylpyrimidine + ADP + H+  (cytosol)
   Genes: WP_056850100.1

92. Phosphomethylpyrimidine kinase, EC 2.7.4.7
   4-Amino-2-methyl-5-phosphomethylpyrimidine + ATP → 2-Methyl-4-amino-5-hydroxymethylpyrimidine diphosphate + ADP  (cytosol)
   Genes: WP_056850100.1

93. Isochorismate synthase, EC 5.4.4.2
   Chorismate ⇌ Isochorismate  (cytosol)

94. Isochorismatase, EC 3.3.2.1
   H2O + Isochorismate → 2,3-Dihydro-2,3-dihydroxybenzoate + Pyruvate  (cytosol)

95. 1-hydroxy-2-methyl-2-(E)-butenyl 4-diphosphate reductase (ipdp), EC 1.17.1.2
   1-hydroxy-2-methyl-2-(E)-butenyl 4-diphosphate + H+ + NADH → H2O + Isopentenyl diphosphate + NAD+  (cytosol)
   Genes: WP_056851431.1 or WP_056851994.1

96. 3-methyl-2-oxobutanoate hydroxymethyltransferase, EC 2.1.2.11
   3-Methyl-2-oxobutanoate + H2O + 5,10-Methylenetetrahydrofolate → 2-Dehydropantoate + 5,6,7,8-Tetrahydrofolate  (cytosol)
   Genes: WP_056851862.1

97. 2-dehydropantoate 2-reductase, EC 1.1.1.169
   2-Dehydropantoate + H+ + NADPH → NADP+ + (R)-Pantoate  (cytosol)
   Genes: WP_056851583.1

98. NAD diphosphatase, EC 3.6.1.22, 3.6.1.9
   H2O + NAD+ → AMP + 2 H+ + NMN  (cytosol)
   Genes: WP_056851709.1

99. Nicotinamide-nucleotide adenylyltransferase, EC 2.7.7.1, 2.7.7.18
   ATP + H+ + NMN → NAD+ + Diphosphate  (cytosol)
   Genes: WP_056848289.1 or WP_056848301.1

100. Nicotinamide-nucleotide amidase, EC 3.5.1.42
   H2O + NMN → Ammonium + Nicotinate D-ribonucleotide  (cytosol)
   Genes: WP_056848901.1

101. NAD kinase, EC 2.7.1.23
   ATP + NAD+ → ADP + H+ + NADP+  (cytosol)
   Genes: WP_056851824.1

102. NAD nucleosidase, EC 3.2.2.5, 3.2.2.6, 3.5.1.-
   H2O + NAD+ → ADPribose + H+ + Nicotinamide  (cytosol)

103. NAD synthase (nh3), EC 6.3.1.5, 6.3.5.1
   ATP + Deamino-NAD+ + Ammonium → AMP + H+ + NAD+ + Diphosphate  (cytosol)
   Genes: WP_056850069.1

104. Ribosylnicotinamide kinase, EC 2.7.1.22
   ATP + N Ribosylnicotinamide → ADP + H+ + NMN  (cytosol)
   Genes: WP_056848289.1

Genes: WP_056851026.1, WP_056851027.1, WP_056848882.1, WP_056851405.1, WP_056851101.1, WP_056851417.1, WP_056851165.1, WP_056851830.1, WP_235527282.1, WP_056851131.1, WP_056850610.1, WP_056851277.1, WP_056849009.1, WP_056851211.1, WP_056851522.1, WP_056848729.1, WP_056851568.1, WP_056851280.1, WP_056851812.1, WP_235527330.1, WP_082455110.1, WP_056849974.1, WP_056851832.1, WP_056848812.1, WP_056851980.1, WP_056848507.1, WP_056850260.1, WP_056851431.1, WP_056851994.1, WP_056848797.1, WP_056849205.1, WP_056848329.1, WP_056850445.1, WP_056851301.1, WP_056851583.1, WP_235527318.1, WP_056851168.1, WP_056851688.1, WP_056851723.1, WP_056851996.1, WP_056851535.1, WP_056848687.1, WP_056851208.1, WP_056851414.1, WP_056849521.1, WP_056851575.1, WP_056850669.1, WP_056849249.1, WP_056849248.1, WP_056850722.1, WP_056850904.1, WP_200926431.1, WP_056850100.1, WP_056848941.1, WP_056850788.1, WP_056849290.1, WP_056851862.1, WP_056851709.1, WP_056851824.1, WP_056850069.1, WP_056848289.1, WP_056848301.1, WP_056848901.1, WP_056851420.1, WP_056848229.1, WP_056848891.1, WP_056849775.1, WP_056851132.1, WP_056848829.1, WP_056851065.1, WP_056851966.1, WP_056848331.1, WP_056849729.1, WP_056851953.1, WP_056850837.1, WP_056850968.1, WP_056849430.1, WP_056848989.1, WP_056850962.1, WP_056850396.1, WP_056850895.1, WP_056851730.1, WP_056848748.1, WP_056849680.1, WP_056849681.1, WP_056850973.1, WP_056851256.1, WP_056850104.1, WP_056848209.1, WP_056850173.1, WP_056850300.1, WP_056850893.1, WP_082454928.1, WP_056851822.1, WP_056851011.1, WP_056850965.1